A KEGG organism pathway
Organism: Pseudomonas orientalis (Prokaryotes > Bacteria > other Gammaproteobacteria > Pseudomonas)
Derived from the reference map by orthology, which does not show that the pathway is active here.
Only part of this genome's gene assignments is listed here.

[Reaction sequence 1]
Step 1: D-Glucose 1-phosphate => dTDP-glucose. dTTP + D-Glucose 1-phosphate <=> Diphosphate + dTDP-glucose (R02328, EC 2.7.7.24). Catalysed by glucose-1-phosphate thymidylyltransferase: BOP93_01365.
Step 2: dTDP-glucose => dTDP-4-oxo-6-deoxy-D-glucose. dTDP-glucose <=> dTDP-4-oxo-6-deoxy-D-glucose + H2O (R06513, EC 4.2.1.46). Catalysed by dTDP-glucose 4,6-dehydratase: BOP93_01370.
Step 3: dTDP-4-oxo-6-deoxy-D-glucose <=> dTDP-4-dehydro-beta-L-rhamnose (R06514, EC 5.1.3.13). Catalysed by dTDP-4-dehydrorhamnose 3,5-epimerase: BOP93_01360.
Step 4: dTDP-4-dehydro-beta-L-rhamnose => dTDP-L-rhamnose. dTDP-L-rhamnose + NADP+ <=> dTDP-4-dehydro-beta-L-rhamnose + NADPH + H+ (R02777, EC 1.1.1.133). Catalysed by dTDP-4-dehydrorhamnose reductase: BOP93_01355, BOP93_07870, BOP93_23135.

[Reaction sequence 2 (genes listed for only part of it)]
Step 1: D-Fructose 6-phosphate => D-Glucosamine 6-phosphate. L-Glutamine + D-Fructose 6-phosphate <=> L-Glutamate + D-Glucosamine 6-phosphate (R00768, EC 2.6.1.16). Catalysed by glutamine---fructose-6-phosphate transaminase (isomerizing): BOP93_21125, BOP93_26250.
Step 2: D-Glucosamine 6-phosphate => alpha-D-Glucosamine 1-phosphate. Reaction R02060.
Step 3: alpha-D-Glucosamine 1-phosphate => N-Acetyl-alpha-D-glucosamine 1-phosphate. Acetyl-CoA + alpha-D-Glucosamine 1-phosphate <=> CoA + N-Acetyl-alpha-D-glucosamine 1-phosphate (R05332, EC 2.3.1.157). Catalysed by bifunctional UDP-N-acetylglucosamine pyrophosphorylase / glucosamine-1-phosphate N-acetyltransferase: BOP93_26260; glucosamine-1-phosphate N-acetyltransferase: BOP93_17345.
Step 4: N-Acetyl-alpha-D-glucosamine 1-phosphate => UDP-N-acetyl-alpha-D-glucosamine. UTP + N-Acetyl-alpha-D-glucosamine 1-phosphate <=> Diphosphate + UDP-N-acetyl-alpha-D-glucosamine (R00416, EC 2.7.7.23). Catalysed by bifunctional UDP-N-acetylglucosamine pyrophosphorylase / glucosamine-1-phosphate N-acetyltransferase: BOP93_26260.

[Reaction sequence 3 (genes listed for only part of it)]
Step 1: alpha-D-Glucose => alpha-D-Glucose 6-phosphate. ATP + alpha-D-Glucose <=> ADP + alpha-D-Glucose 6-phosphate (R01786, EC 2.7.1.2). Catalysed by glucokinase: BOP93_20830.
Step 2: alpha-D-Glucose 6-phosphate => D-Glucose 1-phosphate. D-Glucose 1-phosphate <=> alpha-D-Glucose 6-phosphate (R00959, EC 5.4.2.2). Catalysed by phosphoglucomutase: BOP93_12050; phosphomannomutase / phosphoglucomutase: BOP93_25600.
Step 3: D-Glucose 1-phosphate => UDP-glucose. Reaction R00289.

[Reaction sequence 4 (genes listed for only part of it)]
Step 1: UDP-glucose => UDP-glucuronate. UDP-glucose + H2O + 2 NAD+ <=> UDP-glucuronate + 2 NADH + 2 H+ (R00286, EC 1.1.1.22). Catalysed by UDPglucose 6-dehydrogenase: BOP93_12530.
Step 2: UDP-glucuronate => UDP-L-Ara4O. UDP-glucuronate + NAD+ <=> UDP-L-Ara4O + CO2 + NADH + H+ (R07658, EC 1.1.1.305). Catalysed by UDP-4-amino-4-deoxy-L-arabinose formyltransferase / UDP-glucuronic acid dehydrogenase (UDP-4-keto-hexauronic acid decarboxylating): BOP93_12505.
Step 3: UDP-L-Ara4O => UDP-L-Ara4N. Reaction R07659.
Step 4: UDP-L-Ara4N => UDP-L-Ara4FN. 10-Formyltetrahydrofolate + UDP-L-Ara4N <=> Tetrahydrofolate + UDP-L-Ara4FN (R07660, EC 2.1.2.13). Catalysed by UDP-4-amino-4-deoxy-L-arabinose formyltransferase / UDP-glucuronic acid dehydrogenase (UDP-4-keto-hexauronic acid decarboxylating): BOP93_12505.
Step 5: UDP-L-Ara4FN => Undecaprenyl phosphate alpha-L-Ara4FN. UDP-L-Ara4FN + di-trans,poly-cis-Undecaprenyl phosphate <=> Undecaprenyl phosphate alpha-L-Ara4FN + UDP (R07661, EC 2.4.2.53). Catalysed by undecaprenyl-phosphate 4-deoxy-4-formamido-L-arabinose transferase: BOP93_12500.
Step 6: Undecaprenyl phosphate alpha-L-Ara4FN => Undecaprenyl phosphate alpha-L-Ara4N. Reaction R07662.

[Further reactions]
* UDP-N-acetyl-alpha-D-glucosamine => UDP-2-acetamido-4-dehydro-2,6-dideoxyglucose. UDP-N-acetyl-alpha-D-glucosamine <=> UDP-2-acetamido-4-dehydro-2,6-dideoxyglucose + H2O (R10266, EC 4.2.1.135). Catalysed by UDP-N-acetylglucosamine 4,6-dehydratase: BOP93_07900.
* D-Mannose 6-phosphate <=> D-Mannose 1-phosphate (R01818, EC 5.4.2.8). Catalysed by phosphomannomutase / phosphoglucomutase: BOP93_25600.
* D-Arabinose 5-phosphate => 3-Deoxy-D-manno-octulosonate 8-phosphate. 3-Deoxy-D-manno-octulosonate 8-phosphate + Orthophosphate <=> Phosphoenolpyruvate + D-Arabinose 5-phosphate + H2O (R03254, EC 2.5.1.55). Catalysed by 2-dehydro-3-deoxyphosphooctonate aldolase (KDO 8-P synthase): BOP93_06180.
* N-Acetylmuramic acid alpha-1-phosphate => UDP-N-acetylmuramate. N-Acetylmuramic acid alpha-1-phosphate + UTP <=> UDP-N-acetylmuramate + Diphosphate (R11025, EC 2.7.7.99). Catalysed by N-acetyl-alpha-D-muramate 1-phosphate uridylyltransferase: BOP93_23630.
* UDP-glucose <=> UDP-alpha-D-galactose (R00291, EC 5.1.3.2). Catalysed by UDP-glucose 4-epimerase: BOP93_02240.
* alpha-D-Glucose 6-phosphate <=> D-Fructose 6-phosphate (R13199, EC 5.3.1.9). Catalysed by glucose-6-phosphate isomerase: BOP93_22125.

Name of this pathway: Biosynthesis of nucleotide sugars - Pseudomonas orientalis
KEGG pathway poi01250
Class: Pathway map

[Modules complete in this genome]
* CMP-KDO biosynthesis, ribulose-5P => CMP-KDO (M00063)
* UDP-Glc biosynthesis, Glc => UDP-Glc (M00549)
* dTDP-L-Rha biosynthesis, Glc-1P => dTDP-L-Rha (M00793)
* UDP-GlcNAc biosynthesis, prokaryotes, Fru-6P => UDP-GlcNAc (M00909)
* UDP-MurNAc biosynthesis, Fru-6P => UDP-MurNAc (M00995)
* UDP-QuiNAc biosynthesis, UDP-GlcNAc => UDP-QuiNAc (M01009)
* UDP-MurNAc biosynthesis, anhMurNAc => UDP-MurNAc (M00996)
* GDP-Man biosynthesis, Fru-6P => GDP-Man (M01000)
